AGORA2 Sarcina nov ERR171266: Exchange/demand reaction
Organism: Sarcina nov ERR171266
152 reactions and 114 genes.

reaction | equation | compartment | EC | gene rule | PMID
Demand for ATP, Cytosolic | ATP + Water -> ADP + proton + hydrogenphosphate | cytosol | - | - | -
DNA replication | -> DNA replication | cytosol | - | (ERR171266.contigs.RAST.CDS.2535 or ERR171266.contigs.RAST.CDS.2539 or ERR171266.contigs.RAST.CDS.2537 or ERR171266.contigs.RAST.CDS.2541) and ERR171266.contigs.RAST.CDS.925 and (ERR171266.contigs.RAST.CDS.1395 or ERR171266.contigs.RAST.CDS.2503 or ERR171266.contigs.RAST.CDS.1037 or ERR171266.contigs.RAST.CDS.900) and ERR171266.contigs.RAST.CDS.2688 and ERR171266.contigs.RAST.CDS.920 and ERR171266.contigs.RAST.CDS.3450 and unknown gene and ERR171266.contigs.RAST.CDS.1691 and ERR171266.contigs.RAST.CDS.3421 and unknown gene and ERR171266.contigs.RAST.CDS.2780 and ERR171266.contigs.RAST.CDS.765 and ERR171266.contigs.RAST.CDS.2042 and ERR171266.contigs.RAST.CDS.919 and ERR171266.contigs.RAST.CDS.1087 and ERR171266.contigs.RAST.CDS.2779 and ERR171266.contigs.RAST.CDS.1724 and ERR171266.contigs.RAST.CDS.764 and ERR171266.contigs.RAST.CDS.3464 and ERR171266.contigs.RAST.CDS.924 and ERR171266.contigs.RAST.CDS.52 and ERR171266.contigs.RAST.CDS.1692 and ERR171266.contigs.RAST.CDS.2004 | -
Protein biosynthesis | -> Protein biosynthesis | cytosol | - | ERR171266.contigs.RAST.CDS.3380 and (ERR171266.contigs.RAST.CDS.1761 or ERR171266.contigs.RAST.CDS.1760) and ERR171266.contigs.RAST.CDS.250 and ERR171266.contigs.RAST.CDS.3159 and ERR171266.contigs.RAST.CDS.1057 and ERR171266.contigs.RAST.CDS.3423 and ERR171266.contigs.RAST.CDS.950 and ERR171266.contigs.RAST.CDS.355 and ERR171266.contigs.RAST.CDS.494 and ERR171266.contigs.RAST.CDS.901 and ERR171266.contigs.RAST.CDS.3151 and ERR171266.contigs.RAST.CDS.991 and unknown gene and ERR171266.contigs.RAST.CDS.3158 and ERR171266.contigs.RAST.CDS.3466 and ERR171266.contigs.RAST.CDS.3153 and unknown genes and ERR171266.contigs.RAST.CDS.3164 and ERR171266.contigs.RAST.CDS.3142 and ERR171266.contigs.RAST.CDS.3150 and ERR171266.contigs.RAST.CDS.2893 and ERR171266.contigs.RAST.CDS.896 and ERR171266.contigs.RAST.CDS.251 and ERR171266.contigs.RAST.CDS.3432 and ERR171266.contigs.RAST.CDS.246 and ERR171266.contigs.RAST.CDS.3155 and ERR171266.contigs.RAST.CDS.3141 and ERR171266.contigs.RAST.CDS.3133 and (ERR171266.contigs.RAST.CDS.3104 or ERR171266.contigs.RAST.CDS.1492) and ERR171266.contigs.RAST.CDS.918 and ERR171266.contigs.RAST.CDS.1874 and ERR171266.contigs.RAST.CDS.3444 and ERR171266.contigs.RAST.CDS.240 and ERR171266.contigs.RAST.CDS.2940 and ERR171266.contigs.RAST.CDS.3143 and ERR171266.contigs.RAST.CDS.405 and ERR171266.contigs.RAST.CDS.2325 and ERR171266.contigs.RAST.CDS.245 and ERR171266.contigs.RAST.CDS.3149 and ERR171266.contigs.RAST.CDS.3154 and ERR171266.contigs.RAST.CDS.3161 and ERR171266.contigs.RAST.CDS.2020 and ERR171266.contigs.RAST.CDS.1710 and (ERR171266.contigs.RAST.CDS.477 or ERR171266.contigs.RAST.CDS.1891) and ERR171266.contigs.RAST.CDS.3458 and ERR171266.contigs.RAST.CDS.1058 and ERR171266.contigs.RAST.CDS.3163 and ERR171266.contigs.RAST.CDS.1505 and ERR171266.contigs.RAST.CDS.3165 and ERR171266.contigs.RAST.CDS.3138 and ERR171266.contigs.RAST.CDS.3132 and ERR171266.contigs.RAST.CDS.3166 and ERR171266.contigs.RAST.CDS.3157 and ERR171266.contigs.RAST.CDS.3162 and ERR171266.contigs.RAST.CDS.3167 and ERR171266.contigs.RAST.CDS.1717 and (ERR171266.contigs.RAST.CDS.1315 or ERR171266.contigs.RAST.CDS.484) and ERR171266.contigs.RAST.CDS.2041 and ERR171266.contigs.RAST.CDS.3156 and ERR171266.contigs.RAST.CDS.899 and unknown gene and ERR171266.contigs.RAST.CDS.993 and (ERR171266.contigs.RAST.CDS.2892 or ERR171266.contigs.RAST.CDS.2408) and unknown gene and (ERR171266.contigs.RAST.CDS.1494 or ERR171266.contigs.RAST.CDS.3140) and ERR171266.contigs.RAST.CDS.404 and ERR171266.contigs.RAST.CDS.3168 and ERR171266.contigs.RAST.CDS.3169 and ERR171266.contigs.RAST.CDS.3454 and ERR171266.contigs.RAST.CDS.3152 and unknown gene and (ERR171266.contigs.RAST.CDS.1970 or ERR171266.contigs.RAST.CDS.892) and ERR171266.contigs.RAST.CDS.3160 and ERR171266.contigs.RAST.CDS.244 and ERR171266.contigs.RAST.CDS.2704 and ERR171266.contigs.RAST.CDS.1744 | -
RNA transcription | -> RNA transcription | cytosol | - | ERR171266.contigs.RAST.CDS.3139 and ERR171266.contigs.RAST.CDS.2003 and ERR171266.contigs.RAST.CDS.2317 and unknown genes and ERR171266.contigs.RAST.CDS.247 and unknown gene and ERR171266.contigs.RAST.CDS.3457 and ERR171266.contigs.RAST.CDS.1863 and unknown gene and ERR171266.contigs.RAST.CDS.248 and ERR171266.contigs.RAST.CDS.917 and ERR171266.contigs.RAST.CDS.3447 | -
Boundary reactions, cytosol, leaves the system: 4-Hydroxy-benzyl alcohol; 5-deoxyribose; Hydroquinone.
Boundary reactions, extracellular space, both ways: 1,5-Diaminopentane; meso-2,6-Diaminoheptanedioate; L-cysteate(1-); Acetate; Acetaldehyde; N-acetyl-D-glucosamine; Adenosine; Adenosylcobalamin; D-alanine; L-alanine; L-alanyl-L-aspartate; L-alanyl-L-glutamine; L-alanyl-L-glutamate; L-alanylglycine; L-alanyl-L-histidine; L-alanyl-L-leucine; L-alanyl-L-threonine; Allantoin; L-arabinose; Arabinotriose; Arbutin; L-arginine; (R)-3-hydroxybutyrate; Biotin; butanesulfonate; benzoate; Benzamide; calcium(2+); Cob(I)alamin; Cob(II)alamin; Cadmium; cellobiose; L-cysteinylglycine; Choline; Choline sulfate; Chloride; Carbon dioxide; Co2+; L-Carnitine; chromate; cytosine; Cu2+; Cytidine; 2-deoxyadenosine; Deoxycytidine; Deoxyguanosine; Deoxyinosine; 2-deoxy-D-ribose; Deoxyuridine; ethanesulfonate; Ethanol; Fe2+; Fe3+; Ferrichrome; Folate; Formate; D-Fructose; galactitol; D-Glucosamine; D-glucose; L-glutamine; L-glutamate; Glycyl-L-asparagine; Glycyl-L-aspartate; glycine betaine; Glycerol 3-phosphate; Gly-Cys; Glycyl-L-glutamine; Glycyl-L-glutamate; Glycylleucine; Glycyl-L-methionine; Glycylphenylalanine; Glycylproline; Glycyl-L-tyrosine; proton; Hydrogen; Water; hexanesulfonate; Hg2+; Hypoxanthine; L-isoleucine; Inosine; Isethionic acid; potassium; D-lactate; L-leucine; L-lysine; Maltose; Maltohexaose; maltotriose; D-Mannose; mannotriose (beta-1,4); Melibiose; D-Methionine; L-methionine; L-methionyl-L-alanine; L-methionine-R-sulfoxide; L-Methionine Sulfoxide; magnesium; Mn2+; D-Mannitol; Molybdate; 3-(n-Morpholino)Propanesulfonic Acid; Menaquinone 7; methanesulfonate; Sodium; Ammonium; NMN; Nitrite; Nitrate; O2; octadecanoate (n-C18:0); Ornithine; Lead; L-phenylalanine; Protoheme; hydrogenphosphate; L-proline; Putrescine; D-ribose; Riboflavin; Salicin; D-glucitol; L-serine; Siroheme; sulfate; Spermidine; Stachyose; Succinate; Sucrose; sulfoacetate; Taurine; Thiamin; Thymidine; Trehalose; L-tryptophan; L-tyrosine; uracil; Urea; Uridine; L-valine; aldehydo-D-xylose; Zinc.
Boundary reactions, cytosol, both ways: Produced biomass; Peptidoglycan polymer (n-1 subunits).

Genes: ERR171266.contigs.RAST.CDS.2535, ERR171266.contigs.RAST.CDS.2539, ERR171266.contigs.RAST.CDS.2537, ERR171266.contigs.RAST.CDS.2541, ERR171266.contigs.RAST.CDS.925, ERR171266.contigs.RAST.CDS.1395, ERR171266.contigs.RAST.CDS.2503, ERR171266.contigs.RAST.CDS.1037, ERR171266.contigs.RAST.CDS.900, ERR171266.contigs.RAST.CDS.2688, ERR171266.contigs.RAST.CDS.920, ERR171266.contigs.RAST.CDS.3450, ERR171266.contigs.RAST.CDS.1691, ERR171266.contigs.RAST.CDS.3421, ERR171266.contigs.RAST.CDS.2780, ERR171266.contigs.RAST.CDS.765, ERR171266.contigs.RAST.CDS.2042, ERR171266.contigs.RAST.CDS.919, ERR171266.contigs.RAST.CDS.1087, ERR171266.contigs.RAST.CDS.2779, ERR171266.contigs.RAST.CDS.1724, ERR171266.contigs.RAST.CDS.764, ERR171266.contigs.RAST.CDS.3464, ERR171266.contigs.RAST.CDS.924, ERR171266.contigs.RAST.CDS.52, ERR171266.contigs.RAST.CDS.1692, ERR171266.contigs.RAST.CDS.2004, ERR171266.contigs.RAST.CDS.3380, ERR171266.contigs.RAST.CDS.1761, ERR171266.contigs.RAST.CDS.1760, ERR171266.contigs.RAST.CDS.250, ERR171266.contigs.RAST.CDS.3159, ERR171266.contigs.RAST.CDS.1057, ERR171266.contigs.RAST.CDS.3423, ERR171266.contigs.RAST.CDS.950, ERR171266.contigs.RAST.CDS.355, ERR171266.contigs.RAST.CDS.494, ERR171266.contigs.RAST.CDS.901, ERR171266.contigs.RAST.CDS.3151, ERR171266.contigs.RAST.CDS.991, ERR171266.contigs.RAST.CDS.3158, ERR171266.contigs.RAST.CDS.3466, ERR171266.contigs.RAST.CDS.3153, ERR171266.contigs.RAST.CDS.3164, ERR171266.contigs.RAST.CDS.3142, ERR171266.contigs.RAST.CDS.3150, ERR171266.contigs.RAST.CDS.2893, ERR171266.contigs.RAST.CDS.896, ERR171266.contigs.RAST.CDS.251, ERR171266.contigs.RAST.CDS.3432, ERR171266.contigs.RAST.CDS.246, ERR171266.contigs.RAST.CDS.3155, ERR171266.contigs.RAST.CDS.3141, ERR171266.contigs.RAST.CDS.3133, ERR171266.contigs.RAST.CDS.3104, ERR171266.contigs.RAST.CDS.1492, ERR171266.contigs.RAST.CDS.918, ERR171266.contigs.RAST.CDS.1874, ERR171266.contigs.RAST.CDS.3444, ERR171266.contigs.RAST.CDS.240, ERR171266.contigs.RAST.CDS.2940, ERR171266.contigs.RAST.CDS.3143, ERR171266.contigs.RAST.CDS.405, ERR171266.contigs.RAST.CDS.2325, ERR171266.contigs.RAST.CDS.245, ERR171266.contigs.RAST.CDS.3149, ERR171266.contigs.RAST.CDS.3154, ERR171266.contigs.RAST.CDS.3161, ERR171266.contigs.RAST.CDS.2020, ERR171266.contigs.RAST.CDS.1710, ERR171266.contigs.RAST.CDS.477, ERR171266.contigs.RAST.CDS.1891, ERR171266.contigs.RAST.CDS.3458, ERR171266.contigs.RAST.CDS.1058, ERR171266.contigs.RAST.CDS.3163, ERR171266.contigs.RAST.CDS.1505, ERR171266.contigs.RAST.CDS.3165, ERR171266.contigs.RAST.CDS.3138, ERR171266.contigs.RAST.CDS.3132, ERR171266.contigs.RAST.CDS.3166, ERR171266.contigs.RAST.CDS.3157, ERR171266.contigs.RAST.CDS.3162, ERR171266.contigs.RAST.CDS.3167, ERR171266.contigs.RAST.CDS.1717, ERR171266.contigs.RAST.CDS.1315, ERR171266.contigs.RAST.CDS.484, ERR171266.contigs.RAST.CDS.2041, ERR171266.contigs.RAST.CDS.3156, ERR171266.contigs.RAST.CDS.899, ERR171266.contigs.RAST.CDS.993, ERR171266.contigs.RAST.CDS.2892, ERR171266.contigs.RAST.CDS.2408, ERR171266.contigs.RAST.CDS.1494, ERR171266.contigs.RAST.CDS.3140, ERR171266.contigs.RAST.CDS.404, ERR171266.contigs.RAST.CDS.3168, ERR171266.contigs.RAST.CDS.3169, ERR171266.contigs.RAST.CDS.3454, ERR171266.contigs.RAST.CDS.3152, ERR171266.contigs.RAST.CDS.1970, ERR171266.contigs.RAST.CDS.892, ERR171266.contigs.RAST.CDS.3160, ERR171266.contigs.RAST.CDS.244, ERR171266.contigs.RAST.CDS.2704, ERR171266.contigs.RAST.CDS.1744, ERR171266.contigs.RAST.CDS.3139, ERR171266.contigs.RAST.CDS.2003, ERR171266.contigs.RAST.CDS.2317, ERR171266.contigs.RAST.CDS.247, ERR171266.contigs.RAST.CDS.3457, ERR171266.contigs.RAST.CDS.1863, ERR171266.contigs.RAST.CDS.248, ERR171266.contigs.RAST.CDS.917, ERR171266.contigs.RAST.CDS.3447